Cardiolipin Biosynthesis CL(18:1(9Z)/16:1(9Z)/18:0/18:1(9Z)) (SMP0214267)

Organism: Homo sapiens
Category: Metabolite Pathway / Metabolic

Description
Cardiolipin (CL) is an important component of the inner mitochondrial membrane where it constitutes about 20% of the total lipid composition. It is essential for the optimal function of numerous enzymes that are involved in mitochondrial energy metabolism (Wikipedia). Cardiolipin biosynthesis occurs mainly in the mitochondria, but there also exists an alternative synthesis route for CDP-diacylglycerol that takes place in the endoplasmic reticulum. This second route may supplement this pathway. All membrane-localized enzymes are coloured dark green in the image. First, dihydroxyacetone phosphate (or glycerone phosphate) from glycolysis is used by the cytosolic enzyme glycerol-3-phosphate dehydrogenase [NAD(+)] to synthesize sn-glycerol 3-phosphate. Second, the mitochondrial outer membrane enzyme glycerol-3-phosphate acyltransferase esterifies an acyl-group to the sn-1 position of sn-glycerol 3-phosphate to form 1-acyl-sn-glycerol 3-phosphate (lysophosphatidic acid or LPA). Third, the enzyme 1-acyl-sn-glycerol-3-phosphate acyltransferase converts LPA into phosphatidic acid (PA or 1,2-diacyl-sn-glycerol 3-phosphate) by esterifying an acyl-group to the sn-2 position of the glycerol backbone. PA is then transferred to the inner mitochondrial membrane to continue cardiolipin synthesis. Fourth, magnesium-dependent phosphatidate cytidylyltransferase catalyzes the conversion of PA into CDP-diacylglycerol. Fifth, CDP-diacylglycerol--glycerol-3-phosphate 3-phosphatidyltransferase synthesizes phosphatidylglycerophosphate (PGP). Sixth, phosphatidylglycerophosphatase and protein-tyrosine phosphatase dephosphorylates PGP to form phosphatidylglycerol (PG). Last, cardiolipin synthase catalyzes the synthesis of cardiolipin by transferring a phosphatidyl group from a second CDP-diacylglycerol to PG. It requires a divalent metal cation cofactor.

Reactions among these elements
1. Dihydroxyacetone phosphate + NADH => Glycerol 3-phosphate + NAD; catalysed by Glycerol-3-phosphate dehydrogenase [NAD(+)], cytoplasmic (GPD1)
2. Oleoyl-CoA + Glycerol 3-phosphate => Coenzyme A + LysoPA(18:1(9Z)/0:0); catalysed by Glycerol-3-phosphate acyltransferase (GPAM), glycerol-3-phosphate acyltransferase
3. LysoPA(18:1(9Z)/0:0) + Palmitoleyl-CoA => PA(18:1(9Z)/16:1(9Z)) + Coenzyme A; catalysed by 1-Acyl-sn-glycerol-3-phosphate acyltransferase epsilon (AGPAT5)
4. Cytidine triphosphate + PA(18:1(9Z)/16:1(9Z)) => Pyrophosphate + CDP-DG(18:1(9Z)/16:1(9Z)); catalysed by Phosphatidate cytidylyltransferase 2 (CDS2)
5. CDP-DG(18:1(9Z)/16:1(9Z)) + Glycerol 3-phosphate => PGP(18:1(9Z)/16:1(9Z)) + Cytidine monophosphate; catalysed by CDP-diacylglycerol--glycerol-3-phosphate 3-phosphatidyltransferase, mitochondrial (PGS1)

Proteins
Glycerol-3-phosphate dehydrogenase [NAD(+)], cytoplasmic (GPD1, P21695); 1-Acyl-sn-glycerol-3-phosphate acyltransferase epsilon (AGPAT5, Q9NUQ2); Phosphatidate cytidylyltransferase 2 (CDS2, O95674); CDP-diacylglycerol--glycerol-3-phosphate 3-phosphatidyltransferase, mitochondrial (PGS1, Q32NB8); Phosphatidylglycerophosphatase and protein-tyrosine phosphatase 1 (PTPMT1, Q8WUK0); Cardiolipin synthase (CRLS1, Q9UJA2); Glycerol-3-phosphate acyltransferase

Genes in the diagram
GPAM

Metabolites
CDP-DG(18:0/18:1(9Z)); CDP-DG(18:1(9Z)/16:1(9Z)); Coenzyme A; Cytidine monophosphate; Cytidine triphosphate; Dihydroxyacetone phosphate; Glycerol 3-phosphate; Hydrogen Ion; LysoPA(18:1(9Z)/0:0); NAD; NADH; Oleoyl-CoA; PA(18:1(9Z)/16:1(9Z)); Palmitoleyl-CoA; PG(16:0/16:0); PGP(18:1(9Z)/16:1(9Z)); Phosphate; Pyrophosphate; Water

References
PMID 16678169, PMID 21173190, PMID 22409430, PMID 18238778, PMID 16460752, PMID 24549054, PMID 7772607, PMID 14702039, PMID 17974005